Arginine and proline metabolism in Gardnerella vaginalis
Subsystem of 2702.336 (emmamglass/bacterialvaginosis_interactions), a genome-scale metabolic model of Gardnerella vaginalis. It holds 13 reactions and 9 genes.
The model file names no subsystems; reactions are grouped by the subsystem or pathway that their identifiers have in BiGG, VMH, KEGG or MetaCyc, so a group may be only a fragment of its pathway.
The model names genes by KEGG entries, such as bac:BamMC406_5161. These are probably homologs, not this organism's own genes.

reaction | equation | compartment | EC | gene rule | PMID
rxn05124_c: rxn05124 | gamma-L-Glutamylputrescine + H2O + O2 => gamma-glutamyl-gamma-butyraldehyde + H2O2 + NH3 | cytosol | 1.4.3.-, 1.4.3.M3 | bac:BamMC406_5161 | -
rxn30397_c: HPROa | trans-4-Hydroxy-L-proline + NAD <=> 3-Hydroxy-L-1-pyrroline-5-carboxylate + NADH + 2 H+ | cytosol | 1.5.1.2 | gva:HMPREF0424_0647 | -
rxn30398_c: L-hydroxyproline dehydrogenase (NADP) | NADP + trans-4-Hydroxy-L-proline <=> NADPH + 2 H+ + 3-Hydroxy-L-1-pyrroline-5-carboxylate | cytosol | 1.5.1.2 | gva:HMPREF0424_0647 | -
rxn32253_c: L-erythro-4-Hydroxyglutamate:2-oxoglutarate aminotransferase | (2S,4R)-2-amino-4-hydroxypentanedioate + 2-Oxoglutarate <=> (2R)-2-hydroxy-4-oxopentanedioate + L-Glutamate | cytosol | 2.6.1.1, 2.6.1.23 | gva:HMPREF0424_1220 | -
rxn38123_c: ATP-L-glutamate 5-phosphotransferase | ATP + L-Glutamate <=> L-Glutamyl 5-phosphate + ADP | cytosol | 2.7.2.11 | gva:HMPREF0424_1221 | -
rxn34567_c: Glutamate-5-Semialdehyde Dehydrogenase, Glyoxysome | NADPH + H+ + L-Glutamyl 5-phosphate => L-Glutamate5-semialdehyde + NADP + Phosphate | cytosol | 1.2.1.41 | gva:HMPREF0424_1018 | -
rxn00467_c: L-Ornithine:2-oxo-acid aminotransferase | 2-Oxoglutarate + Ornithine <=> L-Glutamate + L-Glutamate5-semialdehyde | cytosol | 2.6.1.13 | - | -
rxn38142_c: 4-Guanidinobutanamide amidohydrolase | 4-Guanidinobutanamide + H2O => 4-Guanidinobutanoate + NH3 | cytosol | 3.5.1.4 | lagg:B0E33_10030 | -
rxn00471_c: L-Ornithine Ammonia-Lyase (Cyclizing; L-Proline-Forming) | Ornithine => L-Proline + NH3 | cytosol | 4.3.1.12 | car:cauri_1343 | -
rxn38909_c: 1-pyrroline-5-carboxylate reductase | L-Proline + NADP <=> 1-Pyrroline-5-carboxylate + NADPH + 2 H+ | cytosol | 1.5.1.2 | gva:HMPREF0424_0647 | -
rxn38910_c: 1-pyrroline-5-carboxylate reductase | NAD + L-Proline <=> NADH + 2 H+ + 1-Pyrroline-5-carboxylate | cytosol | 1.5.1.2 | gva:HMPREF0424_0647 | -
rxn00933_c: Proline Racemase | L-Proline => D-Proline | cytosol | 5.1.1.4 | hdi:HDIA_0807 | -
rxn00855_c: Acetyl-Coa:Putrescine N-Acetyltransferase | Acetyl-CoA + Putrescine => N-Acetylputrescine + CoA + H+ | cytosol | 2.3.1.57 | vmi:AL543_00640 | -